EMBL GEMs Fructobacillus durionis DSM 19113: Transport
Organism: Fructobacillus durionis DSM 19113
57 reactions and 53 genes.
The model file names no subsystems; reactions are grouped by the subsystem or pathway that their identifiers have in BiGG, VMH, KEGG or MetaCyc, so a group may be only a fragment of its pathway.

1. L arabinitol transport via passive diffusion (ABTt_1)
   L Arabinitol [extracellular space] <=> L Arabinitol [cytosol]

2. L asparagine reversible transport via proton symport (ASNt2r)
   L-Asparagine [extracellular space] + H+ [extracellular space] <=> L-Asparagine [cytosol] + H+ [cytosol]

3. Calcium efflux  via ABC system (CA2abc1), EC 3.6.3, 3.6.3.8
   ATP [cytosol] + Calcium [cytosol] + H2O [cytosol] => ADP [cytosol] + H+ [cytosol] + Phosphate [cytosol] + Calcium [extracellular space]
   Genes: WP_091502277.1

4. Citrulline reversible transport via proton symport (CITRt2r)
   H+ [extracellular space] + L-Citrulline [extracellular space] <=> L-Citrulline [cytosol] + H+ [cytosol]

5. COAt
   CoA [extracellular space] <=> CoA [cytosol]

6. Cytosine transport in via proton symport (CSNt2)
   Cytosine [extracellular space] + H+ [extracellular space] => Cytosine [cytosol] + H+ [cytosol]
   Genes: WP_091501547.1

7. Copper export via ATPase (Cut1), EC 3.6.3.4
   ATP [cytosol] + Cu2+ [cytosol] + H2O [cytosol] => ADP [cytosol] + H+ [cytosol] + Phosphate [cytosol] + Cu2+ [extracellular space]
   Genes: WP_091502879.1

8. Diacetyl transport out via proton antiport (DACTt3)
   H+ [extracellular space] + Diacetyl [cytosol] => H+ [cytosol] + Diacetyl [extracellular space]

9. D-alanine transport via proton symport (DALAt2r)
   D-Alanine [extracellular space] + H+ [extracellular space] <=> D-Alanine [cytosol] + H+ [cytosol]
   Genes: WP_091501065.1 or WP_091501731.1 or WP_091502158.1

10. Dodecanoate transport via proton symport (DDCAt2pp)
   Dodecanoate (n-C12:0) [periplasm] + H+ [periplasm] => Dodecanoate (n-C12:0) [cytosol] + H+ [cytosol]

11. Dextrin transport in via proton symport (DEXTRINt2)
   H+ [extracellular space] + Dextrin [extracellular space] => H+ [cytosol] + Dextrin [cytosol]

12. Dipeptide transport via ABC system  cgly (DIPEPabc15)
   ATP [cytosol] + H2O [cytosol] + Cys-Gly [extracellular space] => ADP [cytosol] + Cys-Gly [cytosol] + H+ [cytosol] + Phosphate [cytosol]
   Genes: WP_091502998.1 and WP_091503000.1 and WP_091503002.1 and WP_091503005.1

13. D-serine transport via proton symport (DSERt2)
   H+ [extracellular space] + D-Serine [extracellular space] <=> H+ [cytosol] + D-Serine [cytosol]
   Genes: WP_091501065.1 or WP_091501731.1 or WP_091502158.1

14. Iron (II) transport via ABC system (FE2abc)
   ATP [cytosol] + H2O [cytosol] + Fe2+ [extracellular space] => ADP [cytosol] + Fe2+ [cytosol] + H+ [cytosol] + Phosphate [cytosol]
   Genes: WP_091500978.1 or WP_091501592.1

15. Folate transport via proton simport (FOLt)
   H+ [extracellular space] + Folate [extracellular space] <=> H+ [cytosol] + Folate [cytosol]

16. D gluconate transport via proton symport (GLCNt2ir)
   H+ [extracellular space] + D Gluconate [extracellular space] => H+ [cytosol] + D Gluconate [cytosol]
   Genes: WP_091501134.1

17. D-gluconate transport via proton symport, reversible (GLCNt2r)
   D-Gluconate [extracellular space] + H+ [extracellular space] <=> D-Gluconate [cytosol] + H+ [cytosol]
   Genes: WP_091501134.1

18. L-glutamine transport via ABC system (GLNabc), EC 3.6.3.21
   ATP [cytosol] + H2O [cytosol] + L-Glutamine [extracellular space] => ADP [cytosol] + L-Glutamine [cytosol] + H+ [cytosol] + Phosphate [cytosol]
   Genes: (WP_091502773.1 and WP_091502776.1 and WP_091502779.1) or (WP_091502843.1 and WP_091502845.1 and WP_091502847.1 and WP_091502850.1)

19. L-glutamate transport via ABC system (GLUabc), EC 3.6.3.21
   ATP [cytosol] + H2O [cytosol] + L-Glutamate [extracellular space] => ADP [cytosol] + L-Glutamate [cytosol] + H+ [cytosol] + Phosphate [cytosol]
   Genes: WP_091502211.1 and WP_091502298.1

20. Glycine betaine transport via ABC system (GLYBabc)
   ATP [cytosol] + H2O [cytosol] + Glycine betaine [extracellular space] => ADP [cytosol] + Glycine betaine [cytosol] + H+ [cytosol] + Phosphate [cytosol]
   Genes: WP_091500993.1 and WP_091500995.1

21. Glycine betaine transport via proton symport, reversible (GLYBt2r)
   Glycine betaine [extracellular space] + H+ [extracellular space] <=> Glycine betaine [cytosol] + H+ [cytosol]

22. Glycerol-3-phosphate : phosphate antiporter (GLYC3Pt6)
   Phosphate [cytosol] + Glycerol 3-phosphate [extracellular space] => Glycerol 3-phosphate [cytosol] + Phosphate [extracellular space]
   Genes: WP_091501716.1 or WP_091501718.1

23. Hexadecanoate transport via proton symport (HDCAt2pp)
   H+ [periplasm] + Hexadecanoate (n-C16:0) [periplasm] => H+ [cytosol] + Hexadecanoate (n-C16:0) [cytosol]

24. L histidine reversible transport via proton symport (HISt2r)
   H+ [extracellular space] + L-Histidine [extracellular space] <=> H+ [cytosol] + L-Histidine [cytosol]

25. L isoleucine reversible transport via proton symport (ILEt2r)
   H+ [extracellular space] + L-Isoleucine [extracellular space] <=> H+ [cytosol] + L-Isoleucine [cytosol]
   Genes: WP_091501694.1 or (WP_091501825.1 and WP_091501827.1)

26. Inosine transport in via proton symport (INSt2)
   H+ [extracellular space] + Inosine [extracellular space] => H+ [cytosol] + Inosine [cytosol]

27. L leucine reversible transport via proton symport (LEUt2r)
   H+ [extracellular space] + L-Leucine [extracellular space] <=> H+ [cytosol] + L-Leucine [cytosol]
   Genes: WP_091501694.1 or (WP_091501825.1 and WP_091501827.1)

28. L malate reversible transport via proton symport (MALt2r)
   H+ [extracellular space] + L-Malate [extracellular space] <=> H+ [cytosol] + L-Malate [cytosol]
   Genes: WP_091502208.1

29. Namalate symporter (MALt4)
   L-Malate [extracellular space] + Sodium [extracellular space] => L-Malate [cytosol] + Sodium [cytosol]
   Genes: WP_091502208.1

30. MALTHPabc
   ATP [cytosol] + H2O [cytosol] + Maltoheptaose [extracellular space] => ADP [cytosol] + H+ [cytosol] + Maltoheptaose [cytosol] + Phosphate [cytosol]

31. MAN1P transport inout via proton symport (MAN1Pt6)
   H+ [extracellular space] + D-Mannose 1-phosphate [extracellular space] <=> H+ [cytosol] + D-Mannose 1-phosphate [cytosol]

32. L-methionine transport via ABC system (METabc)
   ATP [cytosol] + H2O [cytosol] + L-Methionine [extracellular space] => ADP [cytosol] + H+ [cytosol] + L-Methionine [cytosol] + Phosphate [cytosol]
   Genes: WP_091502265.1 and WP_091502267.1 and WP_091502273.1

33. Magnesium transport via ABC system (MG2abc), EC 3.6.3.2
   ATP [cytosol] + H2O [cytosol] + Magnesium [extracellular space] => ADP [cytosol] + H+ [cytosol] + Magnesium [cytosol] + Phosphate [cytosol]
   Genes: WP_091503185.1

34. Magnesium transport in/out via permease (no H+) (MGt5)
   Magnesium [extracellular space] => Magnesium [cytosol]
   Genes: WP_091501241.1

35. Manganese transport in via proton symport (MNt2)
   H+ [extracellular space] + Mn2+ [extracellular space] => H+ [cytosol] + Mn2+ [cytosol]
   Genes: WP_091502793.1

36. Sodium proton antiporter (H:NA is 2) (NAt3_2)
   Sodium [cytosol] + 2 H+ [extracellular space] => 2 H+ [cytosol] + Sodium [extracellular space]
   Genes: WP_091501050.1

37. Octadecanoate transport via proton symport (OCDCAt2pp)
   H+ [periplasm] + Octadecanoate (n-C18:0) [periplasm] => H+ [cytosol] + Octadecanoate (n-C18:0) [cytosol]

38. Octadecenoate transport via proton symport (OCDCEAt2pp)
   H+ [periplasm] + Octadecenoate (n-C18:1) [periplasm] => H+ [cytosol] + Octadecenoate (n-C18:1) [cytosol]

39. Pdima translocase (PDIMAT)
   Phthiocerol dimycocerosate A (Mtb) [cytosol] => Phthiocerol dimycocerosate A (Mtb) [extracellular space]

40. L phenylalanine reversible transport via proton symport (PHEt2r)
   H+ [extracellular space] + L-Phenylalanine [extracellular space] <=> H+ [cytosol] + L-Phenylalanine [cytosol]

41. Phosphate transport via ABC system (PIabc), EC 3.6.3.27
   ATP [cytosol] + H2O [cytosol] + Phosphate [extracellular space] => ADP [cytosol] + H+ [cytosol] + 2 Phosphate [cytosol]
   Genes: WP_091501983.1 or (WP_091501976.1 and WP_091501978.1 and WP_091501980.1 and WP_091501983.1)

42. L-proline transport via ABC system (PROabc)
   ATP [cytosol] + H2O [cytosol] + L-Proline [extracellular space] => ADP [cytosol] + H+ [cytosol] + Phosphate [cytosol] + L-Proline [cytosol]
   Genes: WP_091500993.1 and WP_091500995.1

43. QUINtex
   Quinate [extracellular space] <=> Quinate [periplasm]

44. Riboflavin transport in via proton symport (RIBFLVt2)
   H+ [extracellular space] + Riboflavin [extracellular space] => H+ [cytosol] + Riboflavin [cytosol]

45. L serine reversible transport via proton symport (SERt2r)
   H+ [extracellular space] + L-Serine [extracellular space] <=> H+ [cytosol] + L-Serine [cytosol]
   Genes: WP_091501065.1 or WP_091501731.1 or WP_091502158.1

46. Spermidine transport via ABC system (SPMDabc), EC 3.6.3.31
   ATP [cytosol] + H2O [cytosol] + Spermidine [extracellular space] => ADP [cytosol] + H+ [cytosol] + Phosphate [cytosol] + Spermidine [cytosol]
   Genes: WP_091502467.1 and WP_091502469.1 and WP_091502471.1 and WP_091502474.1

47. L threonine reversible transport via proton symport (THRt2r)
   H+ [extracellular space] + L-Threonine [extracellular space] <=> H+ [cytosol] + L-Threonine [cytosol]

48. Tetradecanoate transport via proton symport (TTDCAt2pp)
   H+ [periplasm] + Tetradecanoate (n-C14:0) [periplasm] => H+ [cytosol] + Tetradecanoate (n-C14:0) [cytosol]

49. Uracil transport in via proton symport (URAt2)
   H+ [extracellular space] + Uracil [extracellular space] => H+ [cytosol] + Uracil [cytosol]
   Genes: WP_091503146.1

50. Urate permease (URATEt_1)
   H+ [extracellular space] + Urate [extracellular space] <=> H+ [cytosol] + Urate [cytosol]
   Genes: WP_091501665.1

51. L valine reversible transport via proton symport (VALt2r)
   H+ [extracellular space] + L-Valine [extracellular space] <=> H+ [cytosol] + L-Valine [cytosol]
   Genes: WP_091501694.1 or (WP_091501825.1 and WP_091501827.1)

52. Xanthine transport in via proton symport (XANt2)
   H+ [extracellular space] + Xanthine [extracellular space] => H+ [cytosol] + Xanthine [cytosol]
   Genes: WP_091501665.1

53. Citrate transport in via Zn complex (CITt15)
   Citrate [extracellular space] + H+ [extracellular space] + Zinc [extracellular space] => Citrate [cytosol] + H+ [cytosol] + Zinc [cytosol]

54. Zinc transport out via antiport (ZN2t4)
   Zinc [cytosol] + H+ [extracellular space] + Potassium [extracellular space] => H+ [cytosol] + Potassium [cytosol] + Zinc [extracellular space]
   Genes: WP_091502796.1

55. Zinc transport via ABC system (ZNabc), EC 3.6.3.5
   ATP [cytosol] + H2O [cytosol] + Zinc [extracellular space] => ADP [cytosol] + H+ [cytosol] + Phosphate [cytosol] + Zinc [cytosol]

56. Cobalt transport via ABC system (COabc)
   ATP [cytosol] + H2O [cytosol] + Co2+ [extracellular space] => ADP [cytosol] + Co2+ [cytosol] + H+ [cytosol] + Phosphate [cytosol]
   Genes: (WP_091503030.1 and WP_091503031.1) or (WP_091502522.1 and WP_091502524.1 and WP_091502526.1)

57. Cobalt (Co+2) transport via diffusion (extracellular to cytoplasm) (COBALTt5)
   Co2+ [cytosol] <=> Co2+ [extracellular space]

Genes: WP_091502277.1, WP_091503030.1, WP_091503031.1, WP_091502522.1, WP_091502524.1, WP_091502526.1, WP_091501547.1, WP_091502879.1, WP_091501065.1, WP_091501731.1, WP_091502158.1, WP_091502998.1, WP_091503000.1, WP_091503002.1, WP_091503005.1, WP_091500978.1, WP_091501592.1, WP_091501134.1, WP_091502773.1, WP_091502776.1, WP_091502779.1, WP_091502843.1, WP_091502845.1, WP_091502847.1, WP_091502850.1, WP_091502211.1, WP_091502298.1, WP_091500993.1, WP_091500995.1, WP_091501716.1, WP_091501718.1, WP_091501694.1, WP_091501825.1, WP_091501827.1, WP_091502208.1, WP_091502265.1, WP_091502267.1, WP_091502273.1, WP_091503185.1, WP_091501241.1, WP_091502793.1, WP_091501050.1, WP_091501983.1, WP_091501976.1, WP_091501978.1, WP_091501980.1, WP_091502467.1, WP_091502469.1, WP_091502471.1, WP_091502474.1, WP_091503146.1, WP_091501665.1, WP_091502796.1